Cardiolipin Biosynthesis CL(16:1(9Z)/16:1(9Z)/18:0/14:0) (SMP0640596)

Organism: Rattus norvegicus
Category: Metabolite Pathway / Metabolic
Propagated by homology from SMP0209749

Description:
Cardiolipin (CL) is an important component of the inner mitochondrial membrane where it constitutes about 20% of the total lipid composition. It is essential for the optimal function of numerous enzymes that are involved in mitochondrial energy metabolism (Wikipedia). Cardiolipin biosynthesis occurs mainly in the mitochondria, but there also exists an alternative synthesis route for CDP-diacylglycerol that takes place in the endoplasmic reticulum. This second route may supplement this pathway. All membrane-localized enzymes are coloured dark green in the image. First, dihydroxyacetone phosphate (or glycerone phosphate) from glycolysis is used by the cytosolic enzyme glycerol-3-phosphate dehydrogenase [NAD(+)] to synthesize sn-glycerol 3-phosphate. Second, the mitochondrial outer membrane enzyme glycerol-3-phosphate acyltransferase esterifies an acyl-group to the sn-1 position of sn-glycerol 3-phosphate to form 1-acyl-sn-glycerol 3-phosphate (lysophosphatidic acid or LPA). Third, the enzyme 1-acyl-sn-glycerol-3-phosphate acyltransferase converts LPA into phosphatidic acid (PA or 1,2-diacyl-sn-glycerol 3-phosphate) by esterifying an acyl-group to the sn-2 position of the glycerol backbone. PA is then transferred to the inner mitochondrial membrane to continue cardiolipin synthesis. Fourth, magnesium-dependent phosphatidate cytidylyltransferase catalyzes the conversion of PA into CDP-diacylglycerol. Fifth, CDP-diacylglycerol--glycerol-3-phosphate 3-phosphatidyltransferase synthesizes phosphatidylglycerophosphate (PGP). Sixth, phosphatidylglycerophosphatase and protein-tyrosine phosphatase dephosphorylates PGP to form phosphatidylglycerol (PG). Last, cardiolipin synthase catalyzes the synthesis of cardiolipin by transferring a phosphatidyl group from a second CDP-diacylglycerol to PG. It requires a divalent metal cation cofactor.

References:
PMID 15057822, PMID 22673903, PMID 15489334, PMID 15632090